682147.3 (emmamglass/Gardnerella_Pangenome): Peptidoglycan biosynthesis
Organism: Gardnerella vaginalis AMD
7 reactions and 11 genes.
The model file names no subsystems; reactions are grouped by the subsystem or pathway that their identifiers have in BiGG, VMH, KEGG or MetaCyc, so a group may be only a fragment of its pathway.
The model names genes by KEGG entries, such as cpy:Cphy_1337. These are probably homologs, not this organism's own genes.

1. [Poly-N-Acetyl-D-Glucosaminyl-(1->4)-(N-Acetyl-D-Muramoylpentapeptide)]-Diphosphoundecaprenol:[N-Acetyl-D-Glucosaminyl-(1->4)-N-Acetyl-D-Muramoylpentapeptide]-Diphosphoundecaprenol Polysaccharidetransferase, EC 2.4.1.129
   Bactoprenyl diphosphate -> Undecaprenyl-diphospho-N-acetylmuramoyl--N-acetylglucosamine-L-ala-D-glu-meso-2-6-diaminopimeloyl-D-ala-D-ala  (cytosol)
   Genes: cpy:Cphy_1337 or gar:AOZ07_00125 or gva:HMPREF0424_0032 or mbur:EQU24_06195 or mars:A8C75_22115

2. Udp-N-Acetyl-D-Glucosamine:Undecaprenyl-Diphospho-N-Acetylmuramoyl-L-Alanyl-Gamma-D-Glutamyl-Meso-2,6-Diaminopimeloyl-D-Alanyl-D-Alanine 4-Beta-N-Acetylglucosaminlytransferase, EC 2.4.1.227
   Undecaprenyl-diphospho-N-acetylmuramoyl-L-alanyl-D-glutamyl-meso-2-6-diaminopimeloyl-D-alanyl-D-alanine + UDP-N-acetylglucosamine <-> Undecaprenyl-diphospho-N-acetylmuramoyl--N-acetylglucosamine-L-ala-D-glu-meso-2-6-diaminopimeloyl-D-ala-D-ala + UDP  (cytosol)
   Genes: lxy:O159_16300 or gva:HMPREF0424_1101

3. Udp-N-Acetylmuramoyl-L-Alanyl-D-Glutamyl-L-Lysine:Alanyl-D-Alanine Ligase (Adp-Forming), EC 6.3.2.10
   UDP-N-acetylmuramoyl-L-alanyl-D-glutamyl-L-lysine + ATP + Ala-Ala <-> UDP-N-acetylmuramoyl-L-alanyl-D-glutamyl-L-lysyl-D-alanyl-D-alanine + ADP + Phosphate + H+  (cytosol)
   Genes: gva:HMPREF0424_1105 or slac:SKTS_14590

4. Undecaprenyl-diphosphate phosphohydrolase, EC 3.6.1.27
   Bactoprenyl diphosphate + H2O -> Undecaprenylphosphate + Phosphate + 2 H+  (cytosol)
   Genes: slu:KE3_1649

5. Udpmurac(Oyl-L-Ala-D-Gamma-Glu-L-Lys-D-Ala-D-Ala):Undecaprenyl-Phosphate Phospho-N-Acetylmuramoyl-Pentapeptide-Transferase, EC 2.7.8.13
   UDPMurAc(oyl-L-Ala-D-gamma-Glu-L-Lys-D-Ala-D-Ala) + Undecaprenylphosphate <-> MurAc(oyl-L-Ala-D-gamma-Glu-L-Lys-D-Ala-D-Ala)-diphospho- undecaprenol + UMP  (cytosol)
   Genes: gva:HMPREF0424_1104

6. Udp-N-Acetylmuramoyl-L-Alanyl-Gamma-D-Glutamyl-Meso-2,6-Diaminopimeloyl-D-Alanyl-D-Alanine:Undecaprenyl-Phosphate Phospho-N-Acetylmuramoyl-Pentapeptide-Transferase, EC 2.7.8.13
   Undecaprenylphosphate + UDP-N-acetylmuramoyl-L-alanyl-D-glutamyl-6-carboxy-L-lysyl-D-alanyl- D-alanine <-> Undecaprenyl-diphospho-N-acetylmuramoyl-L-alanyl-D-glutamyl-meso-2-6-diaminopimeloyl-D-alanyl-D-alanine + UMP  (cytosol)
   Genes: gva:HMPREF0424_1104

7. Udp-N-Acetyl-D-Glucosamine:N-Acetyl-Alpha-D-Muramyl(Oyl-L-Ala-Gamma-D-Glu-L-Lys-D-Ala-D-Ala)-Diphosphoundecaprenol 4-Beta-N-Acetylglucosaminlytransferase, EC 2.4.1.227
   UDP-N-acetylglucosamine + MurAc(oyl-L-Ala-D-gamma-Glu-L-Lys-D-Ala-D-Ala)-diphospho- undecaprenol <-> Undecaprenyl-diphospho-N-acetylmuramoyl-(N-acetylglucosamine)-L-alanyl-gamma-D-glutamyl-L-lysyl-D-alanyl-D-alanine + UDP  (cytosol)
   Genes: lxy:O159_16300 or gva:HMPREF0424_1101

Genes: cpy:Cphy_1337, gar:AOZ07_00125, gva:HMPREF0424_0032, mbur:EQU24_06195, mars:A8C75_22115, gva:HMPREF0424_1105, slac:SKTS_14590, slu:KE3_1649, gva:HMPREF0424_1104, lxy:O159_16300, gva:HMPREF0424_1101